De Novo Triacylglycerol Biosynthesis TG(i-24:0/i-16:0/i-17:0) (SMP0104521, PW105561)

Organism: Mus musculus
Category: Metabolic

Summary
A triglyceride (TG, triacylglycerol, TAG, or triacylglyceride) is an ester derived from glycerol and three fatty acids. Triglycerides are the main constituents of body fat in humans and other animals, as well as vegetable fat. They are also present in the blood to enable the bidirectional transference of adipose fat and blood glucose from the liver, and are a major component of human skin oils (Wikipedia). De novo biosynthesis of triglycerides is also known as the phosphatidic acid pathway, and it is mainly associated with the liver and adipose tissue. All membrane-localized enzymes are coloured dark green in the image. First, dihydroxyacetone phosphate (or glycerone phosphate) from glycolysis is used by the cytosolic enzyme glycerol-3-phosphate dehydrogenase [NAD(+)] to synthesize sn-glycerol 3-phosphate. Second, the mitochondrial outer membrane enzyme glycerol-3-phosphate acyltransferase esterifies an acyl-group to the sn-1 position of sn-glycerol 3-phosphate to form 1-acyl-sn-glycerol 3-phosphate (lysophosphatidic acid or LPA). The next three steps are localized to the endoplasmic reticulum membrane. The enzyme 1-acyl-sn-glycerol-3-phosphate acyltransferase converts LPA into phosphatidic acid (1,2-diacyl-sn-glycerol 3-phosphate) by esterifying an acyl-group to the sn-2 position of the glycerol backbone. Next, magnesium-dependent phosphatidate phosphatase catalyzes the conversion of phosphatidic acid into diacylglycerol. Last, the enzyme diacylglycerol O-acyltransferase synthesizes triacylglycerol from diacylglycerol and a fatty acyl-CoA.

Proteins
Diacylglycerol O-acyltransferase 1 (Dgat1, Q9Z2A7); Glycerol-3-phosphate acyltransferase 1, mitochondrial (Gpam, Q61586); Phosphatidate phosphatase LPIN1 (Lpin1, Q91ZP3); 1-acyl-sn-glycerol-3-phosphate acyltransferase beta (Agpat2, Q8K3K7); Glycerol-3-phosphate dehydrogenase [NAD(+)], cytoplasmic (Gpd1, P13707)

Metabolites
Coenzyme A; DG(i-24:0/i-16:0/0:0); Dihydroxyacetone phosphate; Glycerol 3-phosphate; Hydrogen Ion; Isoheptadecanoyl-CoA; Isohexadecanoyl-CoA; Isotetracosanoyl-CoA; LPA(i-24:0/0:0); NAD; NADH; PA(i-24:0/i-16:0); Phosphate; TG(i-24:0/i-16:0/i-17:0); Water

Reactions
1. NADH + Dihydroxyacetone phosphate + Hydrogen Ion => NAD + Glycerol 3-phosphate; catalysed by Glycerol-3-phosphate dehydrogenase [NAD(+)], cytoplasmic (Gpd1)
2. Isotetracosanoyl-CoA + Glycerol 3-phosphate => Coenzyme A + LPA(i-24:0/0:0); catalysed by Glycerol-3-phosphate acyltransferase 1, mitochondrial (Gpam)
3. Transport: LPA(i-24:0/0:0) [Mitochondrial Outer Membrane] => LPA(i-24:0/0:0) [Endoplasmic Reticulum Membrane]
4. Isohexadecanoyl-CoA + LPA(i-24:0/0:0) => Coenzyme A + PA(i-24:0/i-16:0); catalysed by 1-acyl-sn-glycerol-3-phosphate acyltransferase beta (Agpat2)
5. Water + PA(i-24:0/i-16:0) => DG(i-24:0/i-16:0/0:0) + Phosphate; catalysed by Phosphatidate phosphatase LPIN1 (Lpin1)
6. DG(i-24:0/i-16:0/0:0) + Isoheptadecanoyl-CoA => Coenzyme A + TG(i-24:0/i-16:0/i-17:0); catalysed by Diacylglycerol O-acyltransferase 1 (Dgat1)

Linked pathways
Glycolysis via Dihydroxyacetone phosphate